# RNA degradation - Alteromonas macleodii ATCC 27126
KEGG pathway amac03018
Organism: Alteromonas macleodii ATCC 27126 (Prokaryotes > Bacteria > other Gammaproteobacteria > Alteromonas)
The steps and any description are KEGG's general ones. This genome's genes are matched to them by orthology.
Class: Genetic Information Processing > Folding, sorting and degradation

The correct processing, quality control and turnover of cellular RNA molecules are critical to many aspects in the expression of genetic information. In eukaryotes, two major pathways of mRNA decay exist and both pathways are initiated by poly(A) shortening of the mRNA. In the 5' to 3' pathway, this is followed by decapping which then permits the 5' to 3' exonucleolytic degradation of transcripts. In the 3' to 5' pathway, the exosome, a large multisubunit complex, plays a key role. The exosome exists in archaeal cells, too. In bacteria, endoribonuclease E, a key enzyme involved in RNA decay and processing, organizes a protein complex called degradosome. RNase E or R interacts with the phosphate-dependent exoribonuclease polynucleotide phosphorylase, DEAD-box helicases, and additional factors in the RNA-degrading complex.

Genes:
  MASE_02500: RNA pyrophosphohydrolase [K08311; EC 3.6.1.-]
  MASE_07865: RNase E [K08300; EC 3.1.26.12]
  eno (MASE_04190): enolase [K01689; EC 4.2.1.11]
  MASE_08780: polynucleotide phosphorylase/polyadenylase [K00962; EC 2.7.7.8]
  MASE_09265: ATP-dependent RNA helicase RhlE [K11927; EC 5.6.2.7]
  MASE_15680: ATP-dependent RNA helicase RhlE [K11927; EC 5.6.2.7]
  MASE_16910: ribonuclease R [K12573; EC 3.1.13.1]
  MASE_02610: ATP-dependent RNA helicase [K05592; EC 5.6.2.7]
  MASE_00695: ATP-dependent DNA helicase [K03654; EC 5.6.2.4]
  MASE_13770: RecQ domain-containing protein [K03654; EC 5.6.2.4]
  rho (MASE_02045): transcription termination factor Rho [K03628]
  MASE_10970: metallo-beta-lactamase family protein [K12574; EC 3.1.-.-]
  MASE_09410: 6-phosphofructokinase [K00850; EC 2.7.1.11]
  dnaK (MASE_06630): molecular chaperone DnaK [K04043]
  MASE_18735: chaperonin GroEL [K04077; EC 5.6.1.7]
  MASE_17805: RNA-binding protein Hfq [K03666]
  MASE_03660: polyphosphate kinase [K00937; EC 2.7.4.1]
  MASE_17340: poly(A) polymerase I [K00970; EC 2.7.7.19]
